De Novo Triacylglycerol Biosynthesis TG(18:3(6Z,9Z,12Z)/18:3(6Z,9Z,12Z)/20:4(5Z,8Z,11Z,14Z)) (SMP0066866, PW067876)

Organism: Mus musculus
Category: Metabolic

Reactions and transport
1. NADH + Dihydroxyacetone phosphate + Hydrogen Ion => NAD + Glycerol 3-phosphate; catalyst: Glycerol-3-phosphate dehydrogenase [NAD(+)], cytoplasmic (Gpd1)
2. gamma-Linolenoyl-CoA + Glycerol 3-phosphate => Coenzyme A + LPA(18:3(6Z,9Z,12Z)/0:0); catalyst: Glycerol-3-phosphate acyltransferase 1, mitochondrial (Gpam)
3. Transport: LPA(18:3(6Z,9Z,12Z)/0:0) [Mitochondrial Outer Membrane] => LPA(18:3(6Z,9Z,12Z)/0:0) [Endoplasmic Reticulum Membrane]
4. LPA(18:3(6Z,9Z,12Z)/0:0) + gamma-Linolenoyl-CoA => Coenzyme A + PA(18:3(6Z,9Z,12Z)/18:3(6Z,9Z,12Z)); catalyst: 1-acyl-sn-glycerol-3-phosphate acyltransferase beta (Agpat2)
5. Water + PA(18:3(6Z,9Z,12Z)/18:3(6Z,9Z,12Z)) => DG(18:3(6Z,9Z,12Z)/18:3(6Z,9Z,12Z)/0:0) + Phosphate; catalyst: Phosphatidate phosphatase LPIN1 (Lpin1)
6. Arachidonyl-CoA + DG(18:3(6Z,9Z,12Z)/18:3(6Z,9Z,12Z)/0:0) => Coenzyme A + TG(18:3(6Z,9Z,12Z)/18:3(6Z,9Z,12Z)/20:4(5Z,8Z,11Z,14Z)); catalyst: Diacylglycerol O-acyltransferase 1 (Dgat1)

Linked pathways
Glycolysis via Dihydroxyacetone phosphate

Proteins
Diacylglycerol O-acyltransferase 1 (Dgat1, Q9Z2A7); Glycerol-3-phosphate acyltransferase 1, mitochondrial (Gpam, Q61586); Phosphatidate phosphatase LPIN1 (Lpin1, Q91ZP3); 1-acyl-sn-glycerol-3-phosphate acyltransferase beta (Agpat2, Q8K3K7); Glycerol-3-phosphate dehydrogenase [NAD(+)], cytoplasmic (Gpd1, P13707)

Metabolites
Arachidonyl-CoA; Coenzyme A; DG(18:3(6Z,9Z,12Z)/18:3(6Z,9Z,12Z)/0:0); Dihydroxyacetone phosphate; Glycerol 3-phosphate; Hydrogen Ion; LPA(18:3(6Z,9Z,12Z)/0:0); NAD; NADH; PA(18:3(6Z,9Z,12Z)/18:3(6Z,9Z,12Z)); Phosphate; TG(18:3(6Z,9Z,12Z)/18:3(6Z,9Z,12Z)/20:4(5Z,8Z,11Z,14Z)); Water; gamma-Linolenoyl-CoA

Summary
A triglyceride (TG, triacylglycerol, TAG, or triacylglyceride) is an ester derived from glycerol and three fatty acids. Triglycerides are the main constituents of body fat in humans and other animals, as well as vegetable fat. They are also present in the blood to enable the bidirectional transference of adipose fat and blood glucose from the liver, and are a major component of human skin oils (Wikipedia). De novo biosynthesis of triglycerides is also known as the phosphatidic acid pathway, and it is mainly associated with the liver and adipose tissue. All membrane-localized enzymes are coloured dark green in the image. First, dihydroxyacetone phosphate (or glycerone phosphate) from glycolysis is used by the cytosolic enzyme glycerol-3-phosphate dehydrogenase [NAD(+)] to synthesize sn-glycerol 3-phosphate. Second, the mitochondrial outer membrane enzyme glycerol-3-phosphate acyltransferase esterifies an acyl-group to the sn-1 position of sn-glycerol 3-phosphate to form 1-acyl-sn-glycerol 3-phosphate (lysophosphatidic acid or LPA). The next three steps are localized to the endoplasmic reticulum membrane. The enzyme 1-acyl-sn-glycerol-3-phosphate acyltransferase converts LPA into phosphatidic acid (1,2-diacyl-sn-glycerol 3-phosphate) by esterifying an acyl-group to the sn-2 position of the glycerol backbone. Next, magnesium-dependent phosphatidate phosphatase catalyzes the conversion of phosphatidic acid into diacylglycerol. Last, the enzyme diacylglycerol O-acyltransferase synthesizes triacylglycerol from diacylglycerol and a fatty acyl-CoA.